AGORA2 Escherichia coli 2729250: Squalene and cholesterol synthesis
Organism: Escherichia coli 2729250
4 reactions and 7 genes.

1. Diphosphomevalonate Decarboxylase, Cytosol
   (R)-5-Diphosphomevalonate + ATP -> ADP + CO2 + Isopentenyl diphosphate + phosphate  (cytosol)
   Genes: WP_000137662.1

2. Isopentenyl-Diphosphate D-Isomerase, EC 5.3.3.2
   Isopentenyl diphosphate <-> Dimethylallyl diphosphate  (cytosol)
   Genes: EC2729250_RS15990 or WP_001192814.1

3. (2E,6E)-farnesyl-diphosphate diphosphate-lyase(alpha-farnesene-forming)
   Farnesyl diphosphate <-> alpha-Farnesene + Diphosphate  (cytosol)
   Genes: EC2729250_RS12885 or WP_000918470.1

4. Mevalonate Kinase (ATP) Cytosol
   ATP + (R)-mevalonate -> (R)-5-phosphonatomevalonate(3-) + ADP + H+  (cytosol)
   Genes: WP_001219320.1 or EC2729250_RS12995

Genes: WP_000137662.1, EC2729250_RS12885, WP_000918470.1, EC2729250_RS15990, WP_001192814.1, WP_001219320.1, EC2729250_RS12995